One subsystem of AGORA2 Escherichia coli H397, a genome-scale metabolic model of Escherichia coli H397, version 2.01: 4 reactions and 7 genes.

1. Diphosphomevalonate Decarboxylase, Cytosol
   (R)-5-Diphosphomevalonate + ATP => ADP + CO2 + Isopentenyl diphosphate + phosphate  (cytosol)
   Genes: WP_000137653.1
   MetaNetX MNXR68753

2. Isopentenyl-Diphosphate D-Isomerase, EC 5.3.3.2
   Isopentenyl diphosphate <=> Dimethylallyl diphosphate  (cytosol)
   Genes: ESPG_RS07165 or WP_001192798.1
   Rhea 23287; KEGG R01123; MetaNetX MNXR100796

3. (2E,6E)-farnesyl-diphosphate diphosphate-lyase(alpha-farnesene-forming)
   Farnesyl diphosphate <=> alpha-Farnesene + Diphosphate  (cytosol)
   Genes: ESPG_RS23170 or WP_001331783.1

4. Mevalonate Kinase (ATP) Cytosol
   ATP + (R)-mevalonate => (R)-5-phosphonatomevalonate(3-) + ADP + H+  (cytosol)
   Genes: WP_000559088.1 or WP_001219315.1
   MetaNetX MNXR3507

Genes: WP_000137653.1, ESPG_RS23170, WP_001331783.1, ESPG_RS07165, WP_001192798.1, WP_000559088.1, WP_001219315.1

Subsystem: Squalene and cholesterol synthesis